One subsystem of Path2Models BMID000000142193, a genome-scale metabolic model of Streptococcus pneumoniae SPN994039: 19 reactions and 21 genes.
The model assigns no subsystems; reactions are grouped by the KEGG pathway of their KEGG reaction, so a group may be only a fragment of its pathway. Arrows are two-way because the pipeline did not curate directions.

reaction | equation | compartment | EC | gene rule | PMID
D-fructose-1,6-bisphosphate D-glyceraldehyde-3-phosphate-lyase (glycerone-phosphate-forming) | D-fructofuranose 1,6-bisphosphate(4-) <=> D-glyceraldehyde 3-phosphate + glycerone phosphate | intracellular | 4.1.2.13 | SPN994039_05440 | -
2-dehydro-3-deoxy-D-gluconate-6-phosphate D-glyceraldehyde-3-phosphate-lyase | pyruvate + D-glyceraldehyde 3-phosphate <=> 2-dehydro-3-deoxy-6-phosphonato-D-gluconate(3-) | intracellular | 4.1.2.-, 4.1.2.14 | SPN994039_03230 | -
ATP:2-dehydro-3-deoxy-D-gluconate 6-phosphotransferase | H(+) + 2-dehydro-3-deoxy-6-phosphonato-D-gluconate(3-) + ADP <=> ATP + 2-dehydro-3-deoxy-D-gluconate | intracellular | 2.7.1.45 | SPN994039_03240 | -
2-deoxy-D-ribose-5-phosphate acetaldehyde-lyase (D-glyceraldehyde-3-phosphate-forming) | D-glyceraldehyde 3-phosphate + acetaldehyde <=> 2-deoxy-D-ribofuranose 5-phosphate(2-) | intracellular | 4.1.2.4 | SPN994039_07450 | -
2-deoxy-D-ribose 1-phosphate 1,5-phosphomutase | 2-deoxy-alpha-D-ribose 1-phosphate(2-) <=> 2-deoxy-D-ribofuranose 5-phosphate(2-) | intracellular | 5.4.2.7 | SPN994039_07340 | -
Sedoheptulose-7-phosphate:D-glyceraldehyde-3-phosphate glycolaldehyde transferase | sedoheptulose 7-phosphate(2-) + D-glyceraldehyde 3-phosphate <=> D-xylulose 5-phosphate(2-) + D-ribose 5-phosphate | intracellular | 2.2.1.1 | SPN994039_09470 or SPN994039_09480 or SPN994039_14060 or SPN994039_17810 or SPN994039_18730 or SPN994039_18740 | -
ATP:D-ribose-5-phosphate diphosphotransferase | H(+) + AMP + 5-phosphoribosyl diphosphate <=> ATP + D-ribose 5-phosphate | intracellular | 2.7.6.1 | SPN994039_00730 or SPN994039_09940 | -
D-Ribose 1,5-phosphomutase | alpha-D-ribose 1-phosphate(2-) <=> D-ribose 5-phosphate | intracellular | 5.4.2.2, 5.4.2.7 | SPN994039_07340 or SPN994039_13000 | -
D-ribose-5-phosphate aldose-ketose-isomerase | D-ribulose 5-phosphate(2-) <=> D-ribose 5-phosphate | intracellular | 5.3.1.20, 5.3.1.6 | SPN994039_07330 | -
D-Ribulose-5-phosphate 3-epimerase | D-xylulose 5-phosphate(2-) <=> D-ribulose 5-phosphate(2-) | intracellular | 5.1.3.1 | SPN994039_17350 | -
6-phospho-D-gluconate:NADP+ 2-oxidoreductase (decarboxylating) | CO(2) + D-ribulose 5-phosphate(2-) + NADPH <=> 6-phosphonatooxy-D-gluconate + NADP(+) | intracellular | 1.1.1.-, 1.1.1.44 | SPN994039_03660 | -
6-Phospho-D-glucono-1,5-lactone lactonohydrolase | H2O + 6-O-phosphono-D-glucono-1,5-lactone <=> H(+) + 6-phosphonatooxy-D-gluconate | intracellular | 3.1.1.31 | SPN994039_13070 | -
D-glucose-6-phosphate:NADP+ 1-oxidoreductase | H(+) + 6-O-phosphono-D-glucono-1,5-lactone + NADPH <=> NADP(+) + beta-D-glucose 6-phosphate(2-) | intracellular | 1.1.1.49 | SPN994039_11020 | -
alpha-D-Glucose 6-phosphate ketol-isomerase | alpha-D-glucose 6-phosphate(2-) <=> beta-D-glucose 6-phosphate(2-) | intracellular | 5.1.3.15, 5.3.1.9 | SPN994039_18200 | -
D-Fructose 6-phosphate:D-glyceraldehyde-3-phosphate glycolaldehyde transferase | D-xylulose 5-phosphate(2-) + D-erythrose 4-phosphate(2-) <=> D-glyceraldehyde 3-phosphate + beta-D-fructofuranose 6-phosphate(2-) | intracellular | 2.2.1.1 | SPN994039_09470 or SPN994039_09480 or SPN994039_14060 or SPN994039_17810 or SPN994039_18730 or SPN994039_18740 | -
ATP:D-fructose-6-phosphate 1-phosphotransferase | H(+) + D-fructofuranose 1,6-bisphosphate(4-) + ADP <=> ATP + beta-D-fructofuranose 6-phosphate(2-) | intracellular | 2.7.1.11 | SPN994039_07940 | -
alpha-D-Glucose 6-phosphate ketol-isomerase | beta-D-fructofuranose 6-phosphate(2-) <=> alpha-D-glucose 6-phosphate(2-) | intracellular | 5.3.1.9 | SPN994039_18200 | -
D-Fructose-1,6-bisphosphate 1-phosphohydrolase | H2O + D-fructofuranose 1,6-bisphosphate(4-) <=> beta-D-fructofuranose 6-phosphate(2-) + phosphate | intracellular | 3.1.3.11 | SPN994039_07940 | -
ADP:D-fructose-6-phosphate 1-phosphotransferase | H(+) + AMP + D-fructofuranose 1,6-bisphosphate(4-) <=> ADP + beta-D-fructofuranose 6-phosphate(2-) | intracellular | 2.7.1.146 | SPN994039_07940 | -

Subsystem: Pentose phosphate pathway